Path2Models BMID000000141252: Lysine biosynthesis
Organism: Clostridium novyi (strain NT)
17 reactions and 29 genes.
The model assigns no subsystems; reactions are grouped by the KEGG pathway of their KEGG reaction, so a group may be only a fragment of its pathway. Arrows are two-way because the pipeline did not curate directions.

- ATP + L-aspartate(1-) ⇌ 4-phosphonato-L-aspartic acid(2-) + ADP in the intracellular. ATP:L-aspartate 4-phosphotransferase (EC 2.7.2.4), encoded by NT01CX_RS08610 or dapG or MetaCyc_GH98_1260_MONOMER or MetaCyc_GH98_1754_MONOMER.
- H(+) + 4-phosphonato-L-aspartic acid(2-) + NADPH ⇌ L-aspartate 4-semialdehyde + NADP(+) + phosphate in the intracellular. L-Aspartate-4-semialdehyde:NADP+ oxidoreductase (phosphorylating) (EC 1.2.1.11), encoded by NT01CX_RS04325 or MetaCyc_GH98_879_MONOMER.
- H(+) + NADH(2-) + L-aspartate 4-semialdehyde ⇌ L-homoserine zwitterion + NAD(+) in the intracellular. L-Homoserine:NAD+ oxidoreductase (EC 1.1.1.3), encoded by NT01CX_RS00150.
- H(+) + L-aspartate 4-semialdehyde + NADPH ⇌ L-homoserine zwitterion + NADP(+) in the intracellular. L-homoserine:NADP+ oxidoreductase (EC 1.1.1.3), encoded by NT01CX_RS00150 or MetaCyc_GH98_29_MONOMER.
- H(+) + NADPH + (S)-2,3-dihydrodipicolinate ⇌ (S)-2,3,4,5-tetrahydrodipicolinate(2-) + NADP(+) in the intracellular. 2,3,4,5-Tetrahydrodipicolinate:NADP+ oxidoreductase (EC 1.3.1.26), encoded by dapB.
- H2O + NADP(+) + meso-2,6-diaminopimelic acid dizwitterion ⇌ H(+) + NH4(+) + (S)-2-amino-6-oxopimelate + NADPH in the intracellular. meso-2,6-diaminoheptanedioate:NADP+ oxidoreductase (deaminating) (EC 1.4.1.16), encoded by NT01CX_RS09800 or MetaCyc_GH98_1997_MONOMER.
- H(+) + H2O + (S)-2,3,4,5-tetrahydrodipicolinate(2-) ⇌ (S)-2-amino-6-oxopimelate in the intracellular. R04336 (EC 3.5.99.-), no gene assigned.
- H(+) + NADH(2-) + (S)-2,3-dihydrodipicolinate ⇌ (S)-2,3,4,5-tetrahydrodipicolinate(2-) + NAD(+) in the intracellular. 2,3,4,5-Tetrahydrodipicolinate:NAD+ oxidoreductase (EC 1.3.1.26), encoded by dapB.
- H2O + (S)-2,3,4,5-tetrahydrodipicolinate(2-) + succinyl-CoA(5-) ⇌ CoA + L-2-succinylamino-6-oxoheptanedioate(3-) in the intracellular. Succinyl-CoA:2,3,4,5-tetrahydropyridine-2,6-dicarboxylate N-succinyltransferase (EC 2.3.1.117), encoded by dapD.
- L-2-succinylamino-6-oxoheptanedioate(3-) + L-glutamate ⇌ N-(3-carboxylatopropionyl)-LL-2,6-diaminopimelate(2-) + 2-oxoglutarate in the intracellular. N-Succinyl-L-2,6-diaminoheptanedioate:2-oxoglutarate amino-transferase (EC 2.6.1.17), encoded by NT01CX_RS07430 or MetaCyc_GH98_1513_MONOMER.
- succinate(2-) + (2S,6S)-2,6-diaminopimelic acid dizwitterion ⇌ N-(3-carboxylatopropionyl)-LL-2,6-diaminopimelate(2-) + H2O in the intracellular. N-Succinyl-LL-2,6-diaminoheptanedioate amidohydrolase (EC 3.5.1.18), encoded by pepV or MetaCyc_GH98_750_MONOMER.
- pyruvate + L-aspartate 4-semialdehyde ⇌ H(+) + H2O + (4S)-4-hydroxy-2,3,4,5-tetrahydro-(2S)-dipicolinate in the intracellular. L-aspartate-4-semialdehyde hydro-lyase [adding pyruvate and cyclizing; (2S,4S)-4-hydroxy-2,3,4,5-tetrahydrodipicolinate-forming] (EC 4.3.3.-, 4.3.3.7), encoded by dapA or MetaCyc_GH98_878_MONOMER.
- H(+) + UDP-N-acetylmuramoyl-L-alanyl-D-glutamyl-6-carboxy-L-lysyl-D-alanyl-D-alanine + ADP + phosphate ⇌ UDP-N-acetylmuramoyl-L-alanyl-D-gamma-glutamyl-meso-2,6-diaminoheptanedioate(4-) + ATP + D-alanyl-D-alanine in the intracellular. UDP-N-acetylmuramoyl-L-alanyl-D-glutamyl-meso-2,6-diaminoheptanedioate:D-alanyl-D-alanine ligase(ADP-forming) (EC 6.3.2.10, 6.3.2.15), encoded by NT01CX_RS05275 or MetaCyc_GH98_1070_MONOMER.
- H(+) + UDP-N-acetylmuramoyl-L-alanyl-D-gamma-glutamyl-meso-2,6-diaminoheptanedioate(4-) + ADP + phosphate ⇌ ATP + meso-2,6-diaminopimelic acid dizwitterion + UDP-N-acetylmuramoyl-L-alanyl-D-glutamate(4-) in the intracellular. UDP-N-acetylmuramoyl-L-alanyl-D-glutamate:(L)-meso-2,6-diaminoheptanedioate gamma-ligase (ADP-forming) (EC 6.3.2.13), encoded by NT01CX_RS05270 or MetaCyc_GH98_1069_MONOMER.
- (2S,6S)-2,6-diaminopimelic acid dizwitterion ⇌ meso-2,6-diaminopimelic acid dizwitterion in the intracellular. LL-2,6-Diaminoheptanedioate 2-epimerase (EC 5.1.1.7), encoded by dapF or MetaCyc_GH98_1087_MONOMER.
- H(+) + meso-2,6-diaminopimelic acid dizwitterion ⇌ CO(2) + L-lysinium(1+) in the intracellular. meso-2,6-diaminoheptanedioate carboxy-lyase (L-lysine-forming) (EC 4.1.1.20), encoded by lysA or dokD or MetaCyc_GH98_484_MONOMER or MetaCyc_GH98_1248_MONOMER.
- H2O + but-1-ene-1,2,4-tricarboxylate ⇌ (2R)-homocitrate in the intracellular. 2-Hydroxybutane-1,2,4-tricarboxylate hydro-lyase (EC 4.2.1.114, 4.2.1.36, 4.2.1.79), encoded by NT01CX_RS08380.